One subsystem of AGORA2 Klebsiella pneumoniae ATCC 25955, a genome-scale metabolic model of Klebsiella pneumoniae ATCC 25955, version 2.01: 19 reactions and 28 genes.
Reactions are grouped by the subsystem they have in other AGORA2 strains.

- Muconolactone <=> 5-Oxo-4,5-dihydrofuran-2-acetate in the cytoplasm. 2-Oxo-2,5-dihydrofuran-5-acetate delta3-delat2-isomerase (EC 5.3.3.4), encoded by K685_RS0125990.
- 5-Oxo-4,5-dihydrofuran-2-acetate + H2O => 3-Oxoadipate + H+ in the cytoplasm. 3-oxoadipate enol-lactone hydrolase (EC 3.1.1.24), encoded by K685_RS0110175.
- 2-Hydroxymuconate <=> 4-Oxalocrotonate in the cytoplasm. 4-oxalocrotonate tautomerase (EC 5.3.2.6), encoded by WP_021440214.1 or WP_004175282.1 or K685_RS0116470.
- Protocatechuate + O2 => 3-Carboxy-cis,cis-muconate + 2 H+ in the cytoplasm. protocatechuate 3,4-dioxygenase (EC 1.13.11.3), encoded by K685_RS0100995 or K685_RS0101000.
- 2-Carboxy-2,5-dihydro-5-oxofuran-2-acetate <=> 3-Carboxy-cis,cis-muconate + H+ in the cytoplasm. 2-Carboxy-2,5-dihydro-5-oxofuran-2-acetate lyase (decyclizing) (EC 5.5.1.2), encoded by K685_RS0110180 or WP_071603201.1.
- benzoate + H+ + NADH + O2 => cis-1,2-dihydroxycyclohexa-3,5-diene-1-carboxylate + NAD+ in the cytoplasm. benzoate 1,2-dioxygenase (EC 1.14.12.10), encoded by K685_RS0126005 or K685_RS0126000 or WP_004151769.1.
- cis-1,2-dihydroxycyclohexa-3,5-diene-1-carboxylate + NAD+ => Catechol + CO2 + H+ + NADH in the cytoplasm. 1,2-dihydrodihydroxybenzoate dehydrogenase (EC 1.3.1.25), encoded by K685_RS0126015 or WP_014907940.1.
- Catechol + O2 => cis,cis-Muconate + H+ in the cytoplasm. catechol 1,2-dioxygenase (EC 1.13.11.1), encoded by K685_RS0125995 or WP_021440206.1 or K685_RS0125995 or WP_021440206.1.
- cis,cis-Muconate + H+ <=> mucolactone in the cytoplasm. muconate cycloisomerase (EC 5.5.1.1), encoded by K685_RS0125985 or WP_004898509.1.
- benzoate + H+ + NADPH + O2 => cis-1,2-dihydroxycyclohexa-3,5-diene-1-carboxylate + NADP+ in the cytoplasm. Benzoate 1,2-dioxygenase, NADP (EC 1.14.12.10), encoded by K685_RS0126005 or K685_RS0126000 or WP_004151769.1.
- H+ + NADH + O2 + Toluate => cis-1,2-Dihydroxy-4-methylcyclohexa-3,5-diene-1-carboxylate + NAD+ in the cytoplasm. benzoate 1,2-dioxygenase, encoded by K685_RS0113105.
- Benzoylformate + H+ <=> Benzaldehyde + CO2 in the cytoplasm. benzoylformate carboxy-lyase, encoded by K685_RS0119485 or K685_RS0113095.
- benzoate + H+ + NADH + O2 => 1,2-Dihydroxycyclohexa-3,5-diene-1-carboxylate + NAD+ in the cytoplasm. benzoate,NADH:oxygen oxidoreductase (1,2-hydroxylating), encoded by WP_004151769.1.
- H+ + m-toluate + NADH + O2 => 1,6-Dihydroxy-5-methylcyclohexa-2,4-dienecarboxylate + NAD+ in the cytoplasm. benzoate 1,2-dioxygenase, encoded by K685_RS0113105.
- 4-Carboxy-2-hydroxymuconate semialdehyde + H2O <=> 4-Carboxy-2-oxo-4-pentenoate + Formate + H+ in the cytoplasm. 4-Carboxy-2-hydroxymuconate semialdehyde Hydrolase, encoded by K685_RS0123810.
- 2-Carboxy-2,5-dihydro-5-oxofuran-2-acetate + H+ => 5-Oxo-4,5-dihydrofuran-2-acetate + CO2 in the cytoplasm. 4-carboxymuconolactone decarboxylase (EC 4.1.1.44), encoded by K685_RS0122900 or K685_RS0108620 or WP_004185540.1 or K685_RS0110170 or K685_RS0111010 or WP_004143067.1.
- 3-Chlorocatechol + O2 <=> 2-Chloro-cis,cis-muconate + 2 H+ in the cytoplasm. catechol:oxygen 1,2-oxidoreductase, encoded by WP_021440206.1 or K685_RS0125995.
- O2 + 3,4,6-Trichlorocatechol <=> 2 H+ + 2,3,5-Trichloro-cis,cis-muconate in the cytoplasm. catechol:oxygen 1,2-oxidoreductase, encoded by WP_021440206.1 or K685_RS0125995.
- 4-Chlorocatechol + O2 <=> 3-Chloro-cis,cis-muconate + 2 H+ in the cytoplasm. catechol 1,2-dioxygenase, encoded by K685_RS0125995 or WP_021440206.1.

Subsystem: Benzoate degradation